# Selenocompound metabolism - Corynebacterium pseudotuberculosis CS_10
KEGG pathway cpsu00450
Organism: Corynebacterium pseudotuberculosis CS_10 (Prokaryotes > Bacteria > Actinomycetota > Corynebacterium)
Derived from the reference map by orthology, which does not show that the pathway is active here.
Class: Metabolism > Metabolism of other amino acids

## Reactions
* L-Selenocysteine => L-Alanine + Hydrogen selenide. L-Selenocysteine + Reduced acceptor <=> Hydrogen selenide + L-Alanine + Acceptor (R03599, EC 4.4.1.16). Catalysed by cysteine desulfurase / selenocysteine lyase: CPTB_02102.
* Selenohomocysteine => L-Selenomethionine. Selenohomocysteine + 5-Methyltetrahydropteroyltri-L-glutamate <=> L-Selenomethionine + Tetrahydropteroyltri-L-glutamate (R09365, EC 2.1.1.13). Catalysed by 5-methyltetrahydrofolate--homocysteine methyltransferase: CPTB_02143.
* L-Selenomethionine => Selenomethionyl-tRNA(Met). ATP + L-Selenomethionine + tRNA(Met) <=> AMP + Diphosphate + Selenomethionyl-tRNA(Met) (R04773, EC 6.1.1.10). Catalysed by methionyl-tRNA synthetase: CPTB_00302.
* Selenite => Hydrogen selenide. Hydrogen selenide + 3 NADP+ + 3 H2O <=> Selenite + 3 NADPH + 5 H+ (R03596, EC 1.8.1.9). Catalysed by thioredoxin reductase (NADPH): CPTB_01018.
* Methylselenic acid => Methaneselenol. 2 NADPH + 2 H+ + Methylselenic acid <=> 2 NADP+ + 2 H2O + Methaneselenol (R09372, EC 1.8.1.9). Catalysed by thioredoxin reductase (NADPH): CPTB_01018.
